# Carbon metabolism - Pseudomonas chlororaphis PA23
KEGG pathway pch01200
Organism: Pseudomonas chlororaphis PA23 (Prokaryotes > Bacteria > other Gammaproteobacteria > Pseudomonas)
Derived from the reference map by orthology, which does not show that the pathway is active here.
Class: Pathway map

Carbon metabolism is the most basic aspect of life. This map presents an overall view of central carbon metabolism, where the number of carbons is shown for each compound denoted by a circle, excluding a cofactor (CoA, CoM, THF, or THMPT) that is replaced by an asterisk. The map contains carbon utilization pathways of glycolysis (map00010), pentose phosphate pathway (map00030), and citrate cycle (map00020), and six known carbon fixation pathways (map00710 and map00720) as well as some pathways of methane metabolism (map00680). The six carbon fixation pathways are: (1) reductive pentose phosphate cycle (Calvin cycle) in plants and cyanobacteria that perform oxygenic photosynthesis, (2) reductive citrate cycle in photosynthetic green sulfur bacteria and some chemolithoautotrophs, (3) 3-hydroxypropionate bi-cycle in photosynthetic green nonsulfur bacteria, two variants of 4-hydroxybutyrate pathways in Crenarchaeota called (4) hydroxypropionate-hydroxybutyrate cycle and (5) dicarboxylate-hydroxybutyrate cycle, and (6) reductive acetyl-CoA pathway in methanogenic bacteria.

## Pentose phosphate pathway (Pentose phosphate cycle) (module M00004, complete in this genome)
(1) beta-D-Glucose 6-phosphate => D-Glucono-1,5-lactone 6-phosphate. beta-D-Glucose 6-phosphate + NADP+ <=> D-Glucono-1,5-lactone 6-phosphate + NADPH + H+ (R02736, EC 1.1.1.363, 1.1.1.49). Catalysed by glucose-6-phosphate 1-dehydrogenase: EY04_13860, EY04_23370. Alternatively: beta-D-Glucose 6-phosphate + NAD+ <=> D-Glucono-1,5-lactone 6-phosphate + NADH + H+ (R10907, EC 1.1.1.363). Catalysed by glucose-6-phosphate 1-dehydrogenase: EY04_13860, EY04_23370.
(2) D-Glucono-1,5-lactone 6-phosphate => 6-Phospho-D-gluconate. D-Glucono-1,5-lactone 6-phosphate + H2O <=> 6-Phospho-D-gluconate (R02035, EC 3.1.1.31). Catalysed by 6-phosphogluconolactonase: EY04_23365; 6-phosphogluconolactonase: EY04_13110.
(3) 6-Phospho-D-gluconate => D-Ribulose 5-phosphate. 6-Phospho-D-gluconate + NADP+ <=> D-Ribulose 5-phosphate + CO2 + NADPH + H+ (R01528, EC 1.1.1.44). Catalysed by 6-phosphogluconate dehydrogenase: EY04_13855. Alternatively: 6-Phospho-D-gluconate + NAD+ <=> D-Ribulose 5-phosphate + CO2 + NADH + H+ (R10221, EC 1.1.1.343). Catalysed by 6-phosphogluconate dehydrogenase: EY04_13855.
(4) D-Ribulose 5-phosphate <=> D-Xylulose 5-phosphate (R01529, EC 5.1.3.1). Catalysed by ribulose-phosphate 3-epimerase: EY04_32420.
(5) From the product of step 3: D-Ribulose 5-phosphate <=> D-Ribose 5-phosphate. D-Ribose 5-phosphate <=> D-Ribulose 5-phosphate (R01056, EC 5.3.1.6). Catalysed by ribose 5-phosphate isomerase A: EY04_31135; ribose 5-phosphate isomerase B: EY04_18710.
(6) D-Ribose 5-phosphate + D-Xylulose 5-phosphate <=> Sedoheptulose 7-phosphate + D-Glyceraldehyde 3-phosphate. Sedoheptulose 7-phosphate + D-Glyceraldehyde 3-phosphate <=> D-Ribose 5-phosphate + D-Xylulose 5-phosphate (R01641, EC 2.2.1.1). Catalysed by transketolase: EY04_31695.
(7) Sedoheptulose 7-phosphate + D-Glyceraldehyde 3-phosphate <=> D-Erythrose 4-phosphate + D-Fructose 6-phosphate (R08575, EC 2.2.1.2). Catalysed by transaldolase: EY04_09515.
(8) D-Erythrose 4-phosphate + D-Xylulose 5-phosphate <=> D-Fructose 6-phosphate + D-Glyceraldehyde 3-phosphate. D-Fructose 6-phosphate + D-Glyceraldehyde 3-phosphate <=> D-Erythrose 4-phosphate + D-Xylulose 5-phosphate (R01067, EC 2.2.1.1). Catalysed by transketolase: EY04_31695.
(9) D-Fructose 6-phosphate <=> alpha-D-Glucose 6-phosphate. alpha-D-Glucose 6-phosphate <=> D-Fructose 6-phosphate (R13199, EC 5.3.1.9). Catalysed by glucose-6-phosphate isomerase: EY04_26755.
(10) alpha-D-Glucose 6-phosphate <=> beta-D-Glucose 6-phosphate (R02739, EC 5.3.1.9). Catalysed by glucose-6-phosphate isomerase: EY04_26755.

## Citrate cycle (TCA cycle, Krebs cycle) (module M00009, complete in this genome)
(1) Acetyl-CoA + Oxaloacetate <=> Citrate. Citrate + CoA <=> Acetyl-CoA + H2O + Oxaloacetate (R00351, EC 2.3.3.1, 2.3.3.5). Catalysed by citrate synthase: gltA (EY04_08130); 2-methylcitrate synthase: EY04_08935.
(2) Citrate => Isocitrate. Citrate <=> cis-Aconitate + H2O (R01325, EC 4.2.1.3). Catalysed by aconitate hydratase 2 / 2-methylisocitrate dehydratase: EY04_12080; aconitate hydratase A / 2-methylisocitrate dehydratase: EY04_09290. Then: Isocitrate <=> cis-Aconitate + H2O (R01900, EC 4.2.1.3). Catalysed by aconitate hydratase 2 / 2-methylisocitrate dehydratase: EY04_12080; aconitate hydratase A / 2-methylisocitrate dehydratase: EY04_09290. Alternatively: Citrate <=> Isocitrate (R01324, EC 4.2.1.3). Catalysed by aconitate hydratase 2 / 2-methylisocitrate dehydratase: EY04_12080; aconitate hydratase A / 2-methylisocitrate dehydratase: EY04_09290.
(3) Isocitrate => 2-Oxoglutarate. Isocitrate + NADP+ <=> Oxalosuccinate + NADPH + H+ (R01899, EC 1.1.1.42). Catalysed by isocitrate dehydrogenase: EY04_19470, EY04_19480. Then: Oxalosuccinate <=> 2-Oxoglutarate + CO2 (R00268, EC 1.1.1.42). Catalysed by isocitrate dehydrogenase: EY04_19470, EY04_19480. Alternatively: Isocitrate + NADP+ <=> 2-Oxoglutarate + CO2 + NADPH + H+ (R00267, EC 1.1.1.42). Catalysed by isocitrate dehydrogenase: EY04_19470, EY04_19480.
(4) 2-Oxoglutarate + Enzyme N6-(lipoyl)lysine => [Dihydrolipoyllysine-residue succinyltransferase] S-succinyldihydrolipoyllysine. 2-Oxoglutarate + Thiamin diphosphate <=> 3-Carboxy-1-hydroxypropyl-ThPP + CO2 (R00621, EC 1.2.4.2). Catalysed by 2-oxoglutarate dehydrogenase E1 component: EY04_08155. Then: 3-Carboxy-1-hydroxypropyl-ThPP + Enzyme N6-(lipoyl)lysine <=> [Dihydrolipoyllysine-residue succinyltransferase] S-succinyldihydrolipoyllysine + Thiamin diphosphate (R03316, EC 1.2.4.2). Catalysed by 2-oxoglutarate dehydrogenase E1 component: EY04_08155. Alternatively: 2-Oxoglutarate + Enzyme N6-(lipoyl)lysine <=> [Dihydrolipoyllysine-residue succinyltransferase] S-succinyldihydrolipoyllysine + CO2 (R01700, EC 1.2.4.2). Catalysed by 2-oxoglutarate dehydrogenase E1 component: EY04_08155.
(5) [Dihydrolipoyllysine-residue succinyltransferase] S-succinyldihydrolipoyllysine => Succinyl-CoA + Enzyme N6-(dihydrolipoyl)lysine. Succinyl-CoA + Enzyme N6-(dihydrolipoyl)lysine <=> CoA + [Dihydrolipoyllysine-residue succinyltransferase] S-succinyldihydrolipoyllysine (R02570, EC 2.3.1.61). Catalysed by 2-oxoglutarate dehydrogenase E2 component (dihydrolipoamide succinyltransferase): EY04_08160.
(6) Enzyme N6-(dihydrolipoyl)lysine => Enzyme N6-(lipoyl)lysine. Enzyme N6-(dihydrolipoyl)lysine + NAD+ <=> Enzyme N6-(lipoyl)lysine + NADH + H+ (R07618, EC 1.8.1.4). Catalysed by dihydrolipoyl dehydrogenase: EY04_08165, EY04_11455, EY04_29685.
(7) Succinyl-CoA <=> Succinate. ATP + Succinate + CoA <=> ADP + Orthophosphate + Succinyl-CoA (R00405, EC 6.2.1.5). Catalysed by succinyl-CoA synthetase alpha subunit: EY04_08175; succinyl-CoA synthetase beta subunit: sucC (EY04_08170). Alternatively: Succinyl-CoA + Acetate <=> Acetyl-CoA + Succinate (R10343, EC 2.8.3.18). Catalysed by succinyl-CoA:acetate CoA-transferase: EY04_28930.
(8) Succinate <=> Fumarate. Quinone + Succinate <=> Hydroquinone + Fumarate (R02164, EC 1.3.5.1). Catalysed by succinate dehydrogenase flavoprotein subunit: sdhA (EY04_08145); succinate dehydrogenase iron-sulfur subunit: sdhB (EY04_08150); succinate dehydrogenase cytochrome b subunit: EY04_08135; succinate dehydrogenase membrane anchor subunit: EY04_08140.
(9) Fumarate <=> (S)-Malate. (S)-Malate <=> Fumarate + H2O (R01082, EC 4.2.1.2). Catalysed by fumarate hydratase, class I: EY04_24475; fumarate hydratase, class II: aspA (EY04_03945), EY04_21960.
(10) (S)-Malate => Oxaloacetate. (S)-Malate + Quinone <=> Oxaloacetate + Hydroquinone (R00361, EC 1.1.5.4). Catalysed by malate dehydrogenase (quinone): EY04_19345, EY04_26010.

## Methylcitrate cycle (module M00982, complete in this genome)
(1) Oxaloacetate + Propanoyl-CoA <=> 2-Methylcitrate. 2-Methylcitrate + CoA <=> Propanoyl-CoA + Oxaloacetate + H2O (R00931, EC 2.3.3.5). Catalysed by 2-methylcitrate synthase: EY04_08935.
(2) 2-Methylcitrate => 2-Methyl-trans-aconitate. 2-Methylcitrate <=> 2-Methyl-trans-aconitate + H2O (R11263, EC 4.2.1.117). Catalysed by 2-methylcitrate dehydratase (2-methyl-trans-aconitate forming): EY04_08940.
(3) 2-Methyl-trans-aconitate <=> (Z)-But-2-ene-1,2,3-tricarboxylate (R11264, EC 5.3.3.-). Catalysed by 2-methylaconitate isomerase: EY04_08945.
Alternative to steps 2-3: 2-Methylcitrate => (Z)-But-2-ene-1,2,3-tricarboxylate. 2-Methylcitrate <=> (Z)-But-2-ene-1,2,3-tricarboxylate + H2O (R04424, EC 4.2.1.79). Catalysed by 2-methylcitrate dehydratase: prpD (EY04_08950).
(4) (Z)-But-2-ene-1,2,3-tricarboxylate <=> (2S,3R)-3-Hydroxybutane-1,2,3-tricarboxylate. (2S,3R)-3-Hydroxybutane-1,2,3-tricarboxylate <=> (Z)-But-2-ene-1,2,3-tricarboxylate + H2O (R04425, EC 4.2.1.99). Catalysed by aconitate hydratase 2 / 2-methylisocitrate dehydratase: EY04_12080; aconitate hydratase A / 2-methylisocitrate dehydratase: EY04_09290.
(5) (2S,3R)-3-Hydroxybutane-1,2,3-tricarboxylate <=> Succinate. (2S,3R)-3-Hydroxybutane-1,2,3-tricarboxylate <=> Pyruvate + Succinate (R00409, EC 4.1.3.30). Catalysed by isocitrate/methylisocitrate lyase: EY04_19520; methylisocitrate lyase: prpB (EY04_08930).
(6) Succinate <=> Fumarate. Reaction R02164 (sdhA, sdhB, EY04_08135, EY04_08140), as in step 8 of module M00009.
(7) Fumarate <=> (S)-Malate. Reaction R01082 (EY04_24475, aspA, EY04_21960), as in step 9 of module M00009.
(8) (S)-Malate => Oxaloacetate. Reaction R00361 (EY04_19345, EY04_26010), as in step 10 of module M00009.

## Glycolysis, core module involving three-carbon compounds (module M00002, complete in this genome)
(1) Glycerone phosphate <=> D-Glyceraldehyde 3-phosphate. D-Glyceraldehyde 3-phosphate <=> Glycerone phosphate (R01015, EC 5.3.1.1). Catalysed by triosephosphate isomerase (TIM): EY04_03545.
(2) D-Glyceraldehyde 3-phosphate <=> 3-Phospho-D-glyceroyl phosphate. D-Glyceraldehyde 3-phosphate + Orthophosphate + NAD+ <=> 3-Phospho-D-glyceroyl phosphate + NADH + H+ (R01061, EC 1.2.1.12). Catalysed by glyceraldehyde 3-phosphate dehydrogenase (phosphorylating): EY04_09420, gapA (EY04_23435).
(3) 3-Phospho-D-glyceroyl phosphate <=> 3-Phospho-D-glycerate. ATP + 3-Phospho-D-glycerate <=> ADP + 3-Phospho-D-glyceroyl phosphate (R01512, EC 2.7.2.3). Catalysed by phosphoglycerate kinase: EY04_31705.
(4) 3-Phospho-D-glycerate <=> 2-Phospho-D-glycerate. 2-Phospho-D-glycerate <=> 3-Phospho-D-glycerate (R01518, EC 5.4.2.12). Catalysed by 2,3-bisphosphoglycerate-independent phosphoglycerate mutase: EY04_01230.
(5) 2-Phospho-D-glycerate <=> Phosphoenolpyruvate. 2-Phospho-D-glycerate <=> Phosphoenolpyruvate + H2O (R00658, EC 4.2.1.11). Catalysed by enolase 1/2/3: eno (EY04_05315).
(6) Phosphoenolpyruvate => Pyruvate. ATP + Pyruvate <=> ADP + Phosphoenolpyruvate (R00200, EC 2.7.1.40). Catalysed by pyruvate kinase: EY04_07990, EY04_24455.

## Entner-Doudoroff pathway, glucose-6P => glyceraldehyde-3P + pyruvate (module M00008, complete in this genome)
(1) beta-D-Glucose 6-phosphate => D-Glucono-1,5-lactone 6-phosphate. Reaction R02736 (EY04_13860, EY04_23370), as in step 1 of module M00004.
(2) D-Glucono-1,5-lactone 6-phosphate => 6-Phospho-D-gluconate. Reaction R02035 (EY04_23365, EY04_13110), as in step 2 of module M00004.
(3) 6-Phospho-D-gluconate => 2-Dehydro-3-deoxy-6-phospho-D-gluconate. 6-Phospho-D-gluconate <=> 2-Dehydro-3-deoxy-6-phospho-D-gluconate + H2O (R02036, EC 4.2.1.12). Catalysed by phosphogluconate dehydratase: EY04_23430.
(4) 2-Dehydro-3-deoxy-6-phospho-D-gluconate <=> D-Glyceraldehyde 3-phosphate + Pyruvate (R05605, EC 4.1.2.14). Catalysed by 2-dehydro-3-deoxyphosphogluconate aldolase / (4S)-4-hydroxy-2-oxoglutarate aldolase: EY04_23360.

## Glycine cleavage system (module M00621, complete in this genome)
(1) Glycine + Lipoylprotein <=> [Protein]-S8-aminomethyldihydrolipoyllysine + CO2 (R03425, EC 1.4.4.2). Catalysed by glycine cleavage system P protein (glycine dehydrogenase): EY04_23525, EY04_30930.
(2) [Protein]-S8-aminomethyldihydrolipoyllysine + Tetrahydrofolate <=> Dihydrolipoylprotein + 5,10-Methylenetetrahydrofolate + Ammonia (R04125, EC 2.1.2.10). Catalysed by glycine cleavage system T protein (aminomethyltransferase): gcvT (EY04_23535), EY04_30905.
(3) Dihydrolipoylprotein => Lipoylprotein. Dihydrolipoylprotein + NAD+ <=> Lipoylprotein + NADH + H+ (R03815, EC 1.8.1.4). Catalysed by dihydrolipoyl dehydrogenase: EY04_08165, EY04_11455, EY04_29685.
(4) From the substrate of step 2: Glycine + Tetrahydrofolate => Ammonia + 5,10-Methylenetetrahydrofolate. Glycine + Tetrahydrofolate + NAD+ <=> 5,10-Methylenetetrahydrofolate + Ammonia + CO2 + NADH + H+ (R01221, EC 1.4.1.27). Catalysed by glycine cleavage system P protein (glycine dehydrogenase): EY04_23525, EY04_30930; dihydrolipoyl dehydrogenase: EY04_08165, EY04_11455, EY04_29685; glycine cleavage system T protein (aminomethyltransferase): gcvT, EY04_30905; glycine cleavage system H protein: EY04_23520, EY04_30910.

## Serine biosynthesis, glycerate-3P => serine (module M00020, complete in this genome)
(1) 3-Phospho-D-glycerate => 3-Phosphonooxypyruvate. 3-Phospho-D-glycerate + NAD+ <=> 3-Phosphonooxypyruvate + NADH + H+ (R01513, EC 1.1.1.95). Catalysed by D-3-phosphoglycerate dehydrogenase / 2-oxoglutarate reductase: EY04_12415, EY04_31105.
(2) 3-Phosphonooxypyruvate => O-Phospho-L-serine. O-Phospho-L-serine + 2-Oxoglutarate <=> 3-Phosphonooxypyruvate + L-Glutamate (R04173, EC 2.6.1.52). Catalysed by phosphoserine aminotransferase: EY04_21885.
(3) O-Phospho-L-serine => L-Serine. O-Phospho-L-serine + H2O <=> L-Serine + Orthophosphate (R00582, EC 3.1.3.3). Catalysed by phosphoserine phosphatase: EY04_02075; phosphoserine / homoserine phosphotransferase: thrH (EY04_08900).

## Cysteine biosynthesis, serine => cysteine (module M00021, complete in this genome)
(1) L-Serine => O-Acetyl-L-serine. L-Serine + Acetyl-CoA <=> O-Acetyl-L-serine + CoA (R00586, EC 2.3.1.30). Catalysed by serine O-acetyltransferase: EY04_00725, EY04_25285.
(2) O-Acetyl-L-serine + Hydrogen sulfide => L-Cysteine. O-Acetyl-L-serine + Hydrogen sulfide <=> L-Cysteine + Acetate (R00897, EC 2.5.1.47). Catalysed by cysteine synthase: EY04_05890, EY04_07045.

## Reductive pentose phosphate cycle (Calvin cycle) (module M00165, partly present)
(1) CO2 + D-Ribulose 1,5-bisphosphate => 3-Phospho-D-glycerate. Reaction R00024. No gene is listed for this step.
(2) 3-Phospho-D-glycerate <=> 3-Phospho-D-glyceroyl phosphate. Reaction R01512 (EY04_31705), as in step 3 of module M00002.
(3) 3-Phospho-D-glyceroyl phosphate <=> D-Glyceraldehyde 3-phosphate. Reaction R01061 (EY04_09420, gapA), as in step 2 of module M00002.
(4) D-Glyceraldehyde 3-phosphate <=> Glycerone phosphate. Reaction R01015 (EY04_03545), as in step 1 of module M00002.
(5) D-Glyceraldehyde 3-phosphate + Glycerone phosphate <=> D-Fructose 1,6-bisphosphate. D-Fructose 1,6-bisphosphate <=> Glycerone phosphate + D-Glyceraldehyde 3-phosphate (R01068, EC 4.1.2.13). Catalysed by fructose-bisphosphate aldolase, class II: EY04_31720.
(6) D-Fructose 1,6-bisphosphate => D-Fructose 6-phosphate. D-Fructose 1,6-bisphosphate + H2O <=> D-Fructose 6-phosphate + Orthophosphate (R00762, EC 3.1.3.11). Catalysed by fructose-1,6-bisphosphatase I: EY04_01325.
(7) D-Fructose 6-phosphate + D-Glyceraldehyde 3-phosphate <=> D-Erythrose 4-phosphate + D-Xylulose 5-phosphate. Reaction R01067 (EY04_31695), as in step 8 of module M00004.
(8) D-Erythrose 4-phosphate + Glycerone phosphate => Sedoheptulose 1,7-bisphosphate. Sedoheptulose 1,7-bisphosphate <=> Glycerone phosphate + D-Erythrose 4-phosphate (R01829, EC 4.1.2.13). Catalysed by fructose-bisphosphate aldolase, class II: EY04_31720.
(9) From the product of step 7: D-Erythrose 4-phosphate + D-Fructose 6-phosphate <=> Sedoheptulose 7-phosphate + D-Glyceraldehyde 3-phosphate. Reaction R08575 (EY04_09515), as in step 7 of module M00004.
(10) From the product of step 8: Sedoheptulose 1,7-bisphosphate => Sedoheptulose 7-phosphate. Reaction R01845. No gene is listed for this step.
(11) Sedoheptulose 7-phosphate + D-Glyceraldehyde 3-phosphate <=> D-Ribose 5-phosphate + D-Xylulose 5-phosphate. Reaction R01641 (EY04_31695), as in step 6 of module M00004.
(12) D-Ribose 5-phosphate <=> D-Ribulose 5-phosphate. Reaction R01056 (EY04_31135, EY04_18710), as in step 5 of module M00004.
(13) From the product of step 11: D-Xylulose 5-phosphate <=> D-Ribulose 5-phosphate. Reaction R01529 (EY04_32420), as in step 4 of module M00004.
(14) D-Ribulose 5-phosphate => D-Ribulose 1,5-bisphosphate. Reaction R01523. No gene is listed for this step.

## Formaldehyde assimilation, serine pathway (module M00346, partly present)
(1) Glycine => L-Serine. 5,10-Methylenetetrahydrofolate + Glycine + H2O <=> Tetrahydrofolate + L-Serine (R00945, EC 2.1.2.1). Catalysed by glycine hydroxymethyltransferase: glyA (EY04_25500), glyA (EY04_27160), glyA (EY04_31965).
(2) L-Serine => Hydroxypyruvate. Reaction R00588. No gene is listed for this step.
(3) Hydroxypyruvate => D-Glycerate. D-Glycerate + NAD+ <=> Hydroxypyruvate + NADH + H+ (R01388, EC 1.1.1.29). Catalysed by glycerate dehydrogenase: EY04_25945.
(4) D-Glycerate => 2-Phospho-D-glycerate. D-Glycerate + ATP <=> 2-Phospho-D-glycerate + ADP (R08572, EC 2.7.1.165). Catalysed by glycerate 2-kinase: EY04_07995.
(5) 2-Phospho-D-glycerate <=> Phosphoenolpyruvate. Reaction R00658 (eno), as in step 5 of module M00002.
(6) Phosphoenolpyruvate => Oxaloacetate. Orthophosphate + Oxaloacetate <=> H2O + Phosphoenolpyruvate + CO2 (R00345, EC 4.1.1.31). Catalysed by phosphoenolpyruvate carboxylase: EY04_05070.
(7) Oxaloacetate <=> (S)-Malate. Reaction R00342. No gene is listed for this step.
(8) (S)-Malate => L-Malyl-CoA. Reaction R01256. No gene is listed for this step.
(9) L-Malyl-CoA <=> Glyoxylate. Reaction R00473. No gene is listed for this step.
(10) Glyoxylate => Glycine. Reaction R00588. No gene is listed for this step.

## Glyoxylate cycle (module M00012, partly present)
(1) Acetyl-CoA + Oxaloacetate <=> Citrate. Reaction R00351 (gltA, EY04_08935), as in step 1 of module M00009.
(2) Citrate => cis-Aconitate. Reaction R01325 (EY04_12080, EY04_09290), as in step 2 of module M00009.
(3) cis-Aconitate => Isocitrate. Reaction R01900 (EY04_12080, EY04_09290), as in step 2 of module M00009.
(4) Isocitrate => Glyoxylate. Isocitrate <=> Succinate + Glyoxylate (R00479, EC 4.1.3.1). Catalysed by isocitrate/methylisocitrate lyase: EY04_19520.
(5) Acetyl-CoA + Glyoxylate <=> (S)-Malate. (S)-Malate + CoA <=> Acetyl-CoA + H2O + Glyoxylate (R00472, EC 2.3.3.9). Catalysed by malate synthase: EY04_32090.
(6) (S)-Malate <=> Oxaloacetate. Reaction R00342. No gene is listed for this step.

## Further reactions
Acetyl-CoA => Malonyl-CoA. ATP + Acetyl-CoA + HCO3- <=> ADP + Orthophosphate + Malonyl-CoA (R00742, EC 6.4.1.2). Catalysed by acetyl-CoA carboxylase, biotin carboxylase subunit: EY04_02655, EY04_23090; acetyl-CoA carboxylase carboxyl transferase subunit alpha: EY04_05295; acetyl-CoA carboxylase carboxyl transferase subunit beta: EY04_09730; acetyl-CoA carboxylase biotin carboxyl carrier protein: EY04_02660, EY04_23095.
3-Hydroxypropionyl-CoA => Propenoyl-CoA. 3-Hydroxypropionyl-CoA <=> Propenoyl-CoA + H2O (R03045, EC 4.2.1.17). Catalysed by 3-hydroxyacyl-CoA dehydrogenase / enoyl-CoA hydratase / 3-hydroxybutyryl-CoA epimerase: EY04_08805; 3-hydroxyacyl-CoA dehydrogenase / enoyl-CoA hydratase / 3-hydroxybutyryl-CoA epimerase / enoyl-CoA isomerase: fadB (EY04_09350).
(S)-Methylmalonyl-CoA => (R)-Methylmalonyl-CoA. (R)-Methylmalonyl-CoA <=> (S)-Methylmalonyl-CoA (R02765, EC 5.1.99.1). Catalysed by methylmalonyl-CoA/ethylmalonyl-CoA epimerase: EY04_18065.
Crotonoyl-CoA <=> (S)-3-Hydroxybutanoyl-CoA. (S)-3-Hydroxybutanoyl-CoA <=> Crotonoyl-CoA + H2O (R03026, EC 4.2.1.17). Catalysed by 3-hydroxyacyl-CoA dehydrogenase / enoyl-CoA hydratase / 3-hydroxybutyryl-CoA epimerase: EY04_08805; 3-hydroxyacyl-CoA dehydrogenase / enoyl-CoA hydratase / 3-hydroxybutyryl-CoA epimerase / enoyl-CoA isomerase: fadB.
(S)-3-Hydroxybutanoyl-CoA <=> Acetoacetyl-CoA. (S)-3-Hydroxybutanoyl-CoA + NAD+ <=> Acetoacetyl-CoA + NADH + H+ (R01975, EC 1.1.1.35). Catalysed by 3-hydroxyacyl-CoA dehydrogenase / enoyl-CoA hydratase / 3-hydroxybutyryl-CoA epimerase: EY04_08805; 3-hydroxyacyl-CoA dehydrogenase / enoyl-CoA hydratase / 3-hydroxybutyryl-CoA epimerase / enoyl-CoA isomerase: fadB.
Acetoacetyl-CoA <=> Acetyl-CoA. 2 Acetyl-CoA <=> CoA + Acetoacetyl-CoA (R00238, EC 2.3.1.9). Catalysed by acetyl-CoA C-acetyltransferase: EY04_02845, EY04_08800, EY04_10685, EY04_14325, EY04_16340, EY04_26770.
Pyruvate => Phosphoenolpyruvate. ATP + Pyruvate + H2O <=> AMP + Phosphoenolpyruvate + Orthophosphate (R00199, EC 2.7.9.2). Catalysed by pyruvate, water dikinase: EY04_08960.
(R)-3-Hydroxybutanoyl-CoA <=> Crotonoyl-CoA. (R)-3-Hydroxybutanoyl-CoA <=> Crotonoyl-CoA + H2O (R03027, EC 4.2.1.55). Catalysed by 3-hydroxybutyryl-CoA dehydratase: EY04_23325.
(2S)-Ethylmalonyl-CoA <=> (2R)-Ethylmalonyl-CoA (R09979, EC 5.1.99.1). Catalysed by methylmalonyl-CoA/ethylmalonyl-CoA epimerase: EY04_18065.
Pyruvate => Oxaloacetate. ATP + Pyruvate + HCO3- <=> ADP + Orthophosphate + Oxaloacetate (R00344, EC 6.4.1.1). Catalysed by pyruvate carboxylase subunit A: EY04_29890; pyruvate carboxylase subunit B: EY04_29895.
alpha-D-Glucose => alpha-D-Glucose 6-phosphate. ATP + alpha-D-Glucose <=> ADP + alpha-D-Glucose 6-phosphate (R01786, EC 2.7.1.2). Catalysed by glucokinase: EY04_23425.
Hydrogen peroxide => Oxygen. 2 Hydrogen peroxide <=> Oxygen + 2 H2O (R00009, EC 1.11.1.6). Catalysed by catalase: EY04_19790, EY04_27220, EY04_28635.
Coenzyme M 7-mercaptoheptanoylthreonine-phosphate heterodisulfide => Coenzyme B + Coenzyme M. Coenzyme B + Coenzyme M + 2 Reduced ferredoxin + 2 CO2 + 2 H+ <=> Coenzyme M 7-mercaptoheptanoylthreonine-phosphate heterodisulfide + 2 Oxidized ferredoxin + 2 Formate (R11944, EC 1.8.98.6). Catalysed by formate dehydrogenase (coenzyme F420) alpha subunit: EY04_14750.
Acetyl phosphate <=> Acetyl-CoA. Acetyl-CoA + Orthophosphate <=> CoA + Acetyl phosphate (R00230, EC 2.3.1.8). Catalysed by phosphate acetyltransferase: EY04_04090.
Acetate => Acetyl-CoA. ATP + Acetate + CoA <=> AMP + Diphosphate + Acetyl-CoA (R00235, EC 6.2.1.1). Catalysed by acetyl-CoA synthetase: EY04_14315, EY04_14765, EY04_22940, EY04_26760.
10-Formyltetrahydrofolate => 5,10-Methenyltetrahydrofolate. 5,10-Methenyltetrahydrofolate + H2O <=> 10-Formyltetrahydrofolate + H+ (R01655, EC 3.5.4.9). Catalysed by methylenetetrahydrofolate dehydrogenase (NADP+) / methenyltetrahydrofolate cyclohydrolase: EY04_19965.
5,10-Methenyltetrahydrofolate => 5,10-Methylenetetrahydrofolate. 5,10-Methylenetetrahydrofolate + NADP+ <=> 5,10-Methenyltetrahydrofolate + NADPH (R01220, EC 1.5.1.5). Catalysed by methylenetetrahydrofolate dehydrogenase (NADP+) / methenyltetrahydrofolate cyclohydrolase: EY04_19965.
5,10-Methylenetetrahydrofolate => 5-Methyltetrahydrofolate. 5-Methyltetrahydrofolate + NAD+ <=> 5,10-Methylenetetrahydrofolate + NADH + H+ (R07168, EC 1.5.1.54). Catalysed by methylenetetrahydrofolate reductase (NADH): EY04_31630.
Propanoyl-CoA => Propenoyl-CoA. Electron-transferring flavoprotein + Propanoyl-CoA <=> Reduced electron-transferring flavoprotein + Propenoyl-CoA (R04432, EC 1.3.8.1). Catalysed by butyryl-CoA dehydrogenase: EY04_14330.
3-Oxopropanoate => Acetyl-CoA. 3-Oxopropanoate + CoA + NAD+ <=> Acetyl-CoA + CO2 + NADH + H+ (R00705, EC 1.2.1.18, 1.2.1.27). Catalysed by malonate-semialdehyde dehydrogenase (acetylating) / methylmalonate-semialdehyde dehydrogenase: EY04_03025, EY04_03120, EY04_11795.
3-Oxopropanoate => Acetyl-CoA. 3-Oxopropanoate + CoA + NADP+ <=> Acetyl-CoA + CO2 + NADPH + H+ (R00706, EC 1.2.1.18). Catalysed by malonate-semialdehyde dehydrogenase (acetylating) / methylmalonate-semialdehyde dehydrogenase: EY04_03025, EY04_03120, EY04_11795.
2-Dehydro-3-deoxy-D-gluconate => 2-Dehydro-3-deoxy-6-phospho-D-gluconate. ATP + 2-Dehydro-3-deoxy-D-gluconate <=> ADP + 2-Dehydro-3-deoxy-6-phospho-D-gluconate (R01541, EC 2.7.1.45). Catalysed by 2-dehydro-3-deoxygluconokinase: EY04_18595.
Oxaloacetate => Phosphoenolpyruvate. ATP + Oxaloacetate <=> ADP + Phosphoenolpyruvate + CO2 (R00341, EC 4.1.1.49). Catalysed by phosphoenolpyruvate carboxykinase (ATP): EY04_00850.
(S)-Malate <=> Pyruvate + CO2. (S)-Malate + NADP+ <=> Pyruvate + CO2 + NADPH + H+ (R00216, EC 1.1.1.40). Catalysed by malate dehydrogenase (oxaloacetate-decarboxylating)(NADP+): EY04_01585.
D-Ribose 5-phosphate <=> 5-Phospho-alpha-D-ribose 1-diphosphate. ATP + D-Ribose 5-phosphate <=> AMP + 5-Phospho-alpha-D-ribose 1-diphosphate (R01049, EC 2.7.6.1). Catalysed by ribose-phosphate pyrophosphokinase: EY04_14790, EY04_26130.
Pyruvate => Acetyl-CoA. Pyruvate + CoA + NAD+ <=> Acetyl-CoA + CO2 + NADH + H+ (R00209, EC 1.2.1.104). Catalysed by pyruvate dehydrogenase E1 component subunit alpha: EY04_14770; pyruvate dehydrogenase E1 component subunit beta: EY04_14775; pyruvate dehydrogenase E1 component: aceE (EY04_01865); dihydrolipoyl dehydrogenase: EY04_08165, EY04_11455, EY04_29685; pyruvate dehydrogenase E2 component (dihydrolipoyllysine-residue acetyltransferase): EY04_01860, EY04_14780.
Crotonoyl-CoA => Butanoyl-CoA. Butanoyl-CoA + NAD+ <=> Crotonoyl-CoA + NADH + H+ (R01171, EC 1.3.1.44). Catalysed by enoyl-[acyl-carrier protein] reductase / trans-2-enoyl-CoA reductase (NAD+): EY04_12735.
Butanoyl-CoA => Crotonoyl-CoA. Butanoyl-CoA + FAD <=> FADH2 + Crotonoyl-CoA (R01175, EC 1.3.8.1). Catalysed by butyryl-CoA dehydrogenase: EY04_14330.
(S)-3-Hydroxybutanoyl-CoA <=> Acetoacetyl-CoA. (S)-3-Hydroxybutanoyl-CoA + NADP+ <=> Acetoacetyl-CoA + NADPH + H+ (R01976, EC 1.1.1.157). Catalysed by 3-hydroxybutyryl-CoA dehydrogenase: EY04_10075, EY04_13935.
D-Glyceraldehyde 3-phosphate => 3-Phospho-D-glycerate. D-Glyceraldehyde 3-phosphate + NADP+ + H2O <=> 3-Phospho-D-glycerate + NADPH + H+ (R01058, EC 1.2.1.9). Catalysed by glyceraldehyde-3-phosphate dehydrogenase (NADP+): EY04_19140.
2-Oxoglutarate => Succinyl-CoA. 2-Oxoglutarate + CoA + NAD+ <=> Succinyl-CoA + CO2 + NADH + H+ (R08549, EC 1.2.1.105). Catalysed by 2-oxoglutarate dehydrogenase E1 component: EY04_08155; dihydrolipoyl dehydrogenase: EY04_08165, EY04_11455, EY04_29685; 2-oxoglutarate dehydrogenase E2 component (dihydrolipoamide succinyltransferase): EY04_08160.
alpha-D-Glucose 6-phosphate <=> beta-D-Fructose 6-phosphate (R02740, EC 5.3.1.9). Catalysed by glucose-6-phosphate isomerase: EY04_26755.
L-Serine => Ammonia + Pyruvate. L-Serine <=> Pyruvate + Ammonia (R00220, EC 4.3.1.17, 4.3.1.19). Catalysed by L-serine dehydratase: EY04_04310, EY04_23530, EY04_31820; threonine dehydratase: EY04_31140; L-serine/L-threonine ammonia-lyase: EY04_12820.
Ammonia => Carbamoyl phosphate. ATP + Ammonia + HCO3- <=> ADP + Carbamoyl phosphate + H2O (R00150, EC 2.7.2.2). Catalysed by carbamate kinase: EY04_23505.
Formate => CO2. Formate + NAD+ <=> H+ + CO2 + NADH (R00519, EC 1.17.1.9). Catalysed by formate dehydrogenase major subunit: EY04_12045; formate dehydrogenase iron-sulfur subunit: EY04_12040; formate dehydrogenase subunit delta: EY04_12050; formate dehydrogenase subunit gamma: EY04_12035.
Formate => CO2. Formate + Coenzyme F420 <=> CO2 + Reduced coenzyme F420 (R10797, EC 1.17.98.3). Catalysed by formate dehydrogenase (coenzyme F420) alpha subunit: EY04_14750.
D-Gluconic acid => 6-Phospho-D-gluconate. ATP + D-Gluconic acid <=> ADP + 6-Phospho-D-gluconate (R01737, EC 2.7.1.12). Catalysed by gluconokinase: EY04_23215.
Formaldehyde => Formate. S-Formylglutathione + H2O <=> Formate + Glutathione (R00527, EC 3.1.2.12). Catalysed by S-formylglutathione hydrolase: EY04_05340.
Formaldehyde => Formate. Formaldehyde + NAD+ + H2O <=> Formate + NADH + H+ (R00604, EC 1.2.1.46). Catalysed by glutathione-independent formaldehyde dehydrogenase: EY04_31995.
Formaldehyde => Formate. S-(Hydroxymethyl)glutathione + NAD+ <=> S-Formylglutathione + NADH + H+ (R06983, EC 1.1.1.284). Catalysed by S-(hydroxymethyl)glutathione dehydrogenase / alcohol dehydrogenase: EY04_05335.

## Modules complete in this genome
Serine biosynthesis, glycerate-3P => serine (M00020)
Cysteine biosynthesis, serine => cysteine (M00021)
Citrate cycle, first carbon oxidation, oxaloacetate => 2-oxoglutarate (M00010)
Citrate cycle, second carbon oxidation, 2-oxoglutarate => oxaloacetate (M00011)
Glycolysis, core module involving three-carbon compounds (M00002)
Pentose phosphate pathway (Pentose phosphate cycle) (M00004)
PRPP biosynthesis, ribose-5P => PRPP (M00005)
Pentose phosphate pathway, oxidative phase, glucose-6P => ribulose-5P (M00006)
Pentose phosphate pathway, non-oxidative phase, fructose-6P => ribose-5P (M00007)
Entner-Doudoroff pathway, glucose-6P => glyceraldehyde-3P + pyruvate (M00008)
Citrate cycle (TCA cycle, Krebs cycle) (M00009)
Glycine cleavage system (M00621)
Pyruvate oxidation, pyruvate => acetyl-CoA (M00307)
Methylcitrate cycle (M00982)
